One subsystem of Parabacteroides distasonis ATCC 8503 (maitevs/proyecto_redes), a genome-scale metabolic model of Parabacteroides distasonis ATCC 8503: 7 reactions and 8 genes.
The model file names no subsystems; reactions are grouped by the subsystem or pathway that their identifiers have in BiGG, VMH, KEGG or MetaCyc, so a group may be only a fragment of its pathway.

- Ammonioacetone + Proton + Nicotinamide adenine dinucleotide - reduced => 1-Aminopropan-2-ol + Nicotinamide adenine dinucleotide in the cytosol. Aminopropanol dehydrogenase, no gene assigned.
- L-homoserine + Nicotinamide adenine dinucleotide <=> L-Aspartate 4-semialdehyde + Proton + Nicotinamide adenine dinucleotide - reduced in the cytosol. Homoserine dehydrogenase (NADH), encoded by 435591_13_252_1_peg.
- 3-Phospho-D-glycerate + Nicotinamide adenine dinucleotide <=> 3-phosphonatooxypyruvate(3-) + Proton + Nicotinamide adenine dinucleotide - reduced in the cytosol. 3-Phospho-D-glycerateNAD+ 2-oxidoreductase, encoded by 435591_13_1724_peg or 435591_13_491_peg.
- Proton + 3-hydroxypyruvate + Nicotinamide adenine dinucleotide - reduced <=> D-glycerate + Nicotinamide adenine dinucleotide in the cytosol. Glycerate dehydrogenase, encoded by 435591_18_peg_2993.
- Proton + 3-hydroxypyruvate + Nicotinamide adenine dinucleotide phosphate - reduced <=> D-glycerate + Nicotinamide adenine dinucleotide phosphate in the cytosol. Glycerate dehydrogenase (NADP), encoded by 435591_18_peg_2993.
- L-aspartate + ATP-energy => 4-Phospho-L-aspartate + ADP in the cytosol. Aspartate kinase, irreversible, encoded by 435591_13_2004_peg or 435591_13_252_peg or 435591_13_3888_peg.
- L-threonine => Acetaldehyde + Glycine in the cytosol. Threonine aldolase, encoded by 435591_13_1489_peg.

Genes: 435591_13_252_1_peg, 435591_13_1724_peg, 435591_13_491_peg, 435591_18_peg_2993, 435591_13_2004_peg, 435591_13_252_peg, 435591_13_3888_peg, 435591_13_1489_peg

Subsystem: Glycine, serine, alanine, and threonine metabolism